A KEGG organism pathway
Organism: Hyperthermus butylicus (Prokaryotes > Archaea > Thermoproteota > Hyperthermus)
Derived from the reference map by orthology, which does not show that the pathway is active here.

Reaction sequence 1:
1) UMP <=> UDP. ATP + UMP <=> ADP + UDP (R00158, EC 2.7.4.22). Catalysed by uridylate kinase: Hbut_1037.
2) UDP <=> UTP. ATP + UDP <=> ADP + UTP (R00156, EC 2.7.4.6). Catalysed by nucleoside-diphosphate kinase: Hbut_0549.
3) UTP => CTP. ATP + UTP + Ammonia <=> ADP + Orthophosphate + CTP (R00571, EC 6.3.4.2). Catalysed by CTP synthase: Hbut_0114. Alternatively: ATP + UTP + L-Glutamine + H2O <=> ADP + Orthophosphate + CTP + L-Glutamate (R00573, EC 6.3.4.2). Catalysed by CTP synthase: Hbut_0114.
4) CTP <=> CDP. ATP + CDP <=> ADP + CTP (R00570, EC 2.7.4.6). Catalysed by nucleoside-diphosphate kinase: Hbut_0549.

Reaction sequence 2:
1) ADP => dADP. dADP + Thioredoxin disulfide + H2O <=> Thioredoxin + ADP (R02017, EC 1.17.4.1). Catalysed by ribonucleoside-diphosphate reductase alpha chain: Hbut_0854.
2) dADP <=> dATP. ATP + dADP <=> ADP + dATP (R01137, EC 2.7.4.6). Catalysed by nucleoside-diphosphate kinase: Hbut_0549.
3) New starting compound: GDP => dGDP. dGDP + Thioredoxin disulfide + H2O <=> GDP + Thioredoxin (R02019, EC 1.17.4.1). Catalysed by ribonucleoside-diphosphate reductase alpha chain: Hbut_0854.
4) dGDP <=> dGTP. ATP + dGDP <=> ADP + dGTP (R01857, EC 2.7.4.6). Catalysed by nucleoside-diphosphate kinase: Hbut_0549.
5) New starting compound: CDP => dCDP. dCDP + Thioredoxin disulfide + H2O <=> Thioredoxin + CDP (R02024, EC 1.17.4.1). Catalysed by ribonucleoside-diphosphate reductase alpha chain: Hbut_0854.
6) dCDP <=> dCTP. ATP + dCDP <=> ADP + dCTP (R02326, EC 2.7.4.6). Catalysed by nucleoside-diphosphate kinase: Hbut_0549.
7) New starting compound: UDP <=> dUDP. dUDP + Thioredoxin disulfide + H2O <=> Thioredoxin + UDP (R02018, EC 1.17.4.1). Catalysed by ribonucleoside-diphosphate reductase alpha chain: Hbut_0854.
8) dUDP <=> dUTP. ATP + dUDP <=> ADP + dUTP (R02331, EC 2.7.4.6). Catalysed by nucleoside-diphosphate kinase: Hbut_0549.

Reaction sequence 3:
1) UDP <=> dUDP. Reaction R02018 (Hbut_0854), as in step 7 of reaction sequence 2.
2) dUDP <=> dUTP. Reaction R02331 (Hbut_0549), as in step 8 of reaction sequence 2.
3) dUTP => dUMP. dUTP + H2O <=> dUMP + Diphosphate (R02100, EC 3.6.1.23). Catalysed by dUTP diphosphatase: Hbut_0857.
4) dUMP => dTMP. 5,10-Methylenetetrahydrofolate + dUMP + NADPH + H+ <=> Tetrahydrofolate + dTMP + NADP+ (R06613, EC 2.1.1.148). Catalysed by thymidylate synthase (FAD): Hbut_0853.
5) dTMP => dTDP. ATP + dTMP <=> ADP + dTDP (R02094, EC 2.7.4.9). Catalysed by dTMP kinase: Hbut_0397.
6) dTDP <=> dTTP. ATP + dTDP <=> ADP + dTTP (R02093, EC 2.7.4.6). Catalysed by nucleoside-diphosphate kinase: Hbut_0549.

Reaction sequence 4 (genes listed for only part of it):
1) IMP => N6-(1,2-Dicarboxyethyl)-AMP. Reaction R01135. No gene is listed for this step.
2) N6-(1,2-Dicarboxyethyl)-AMP => AMP. Reaction R01083. No gene is listed for this step.
3) AMP <=> ADP. ATP + AMP <=> 2 ADP (R00127, EC 2.7.4.3). Catalysed by adenylate kinase: Hbut_1324; adenylate kinase: Hbut_0480.
4) ADP <=> ATP. ATP + NDP <=> ADP + Nucleoside triphosphate (R00331, EC 2.7.4.6). Catalysed by nucleoside-diphosphate kinase: Hbut_0549.

Further reactions:
* IMP => Inosine. IMP + H2O <=> Inosine + Orthophosphate (R01126, EC 3.1.3.5). Catalysed by 5'/3'-nucleotidase: Hbut_1076.
* AMP => Adenosine. AMP + H2O <=> Adenosine + Orthophosphate (R00183, EC 3.1.3.5). Catalysed by 5'/3'-nucleotidase: Hbut_1076.
* GDP <=> GTP. ATP + GDP <=> ADP + GTP (R00330, EC 2.7.4.6). Catalysed by nucleoside-diphosphate kinase: Hbut_0549.
* GMP => Guanosine. GMP + H2O <=> Guanosine + Orthophosphate (R01227, EC 3.1.3.5). Catalysed by 5'/3'-nucleotidase: Hbut_1076.
* AMP => Adenine. AMP + Orthophosphate <=> Adenine + D-Ribose 1,5-bisphosphate (R10836, EC 2.4.2.57). Catalysed by AMP phosphorylase: Hbut_0381.
* dGMP => Deoxyguanosine. dGMP + H2O <=> Deoxyguanosine + Orthophosphate (R01968, EC 3.1.3.5). Catalysed by 5'/3'-nucleotidase: Hbut_1076.
* Uracil => UMP. UMP + Diphosphate <=> Uracil + 5-Phospho-alpha-D-ribose 1-diphosphate (R00966, EC 2.4.2.9). Catalysed by uracil phosphoribosyltransferase: Hbut_1012.
* UMP => Uridine. UMP + H2O <=> Uridine + Orthophosphate (R00963, EC 3.1.3.5). Catalysed by 5'/3'-nucleotidase: Hbut_1076.
* UMP => Uracil. UMP + Orthophosphate <=> Uracil + D-Ribose 1,5-bisphosphate (R10838, EC 2.4.2.57). Catalysed by AMP phosphorylase: Hbut_0381.
* Uridine <=> Uracil. Uridine + Orthophosphate <=> Uracil + alpha-D-Ribose 1-phosphate (R01876, EC 2.4.2.3). Catalysed by uridine phosphorylase: Hbut_0092, Hbut_1073.
* CMP => Cytidine. CMP + H2O <=> Cytidine + Orthophosphate (R00511, EC 3.1.3.5). Catalysed by 5'/3'-nucleotidase: Hbut_1076.
* CMP <=> CDP. ATP + CMP <=> ADP + CDP (R00512, EC 2.7.4.25). Catalysed by CMP/dCMP kinase: Hbut_1327.
* CMP => Cytosine. CMP + Orthophosphate <=> Cytosine + D-Ribose 1,5-bisphosphate (R10837, EC 2.4.2.57). Catalysed by AMP phosphorylase: Hbut_0381.
* Cytidine => Uridine. Cytidine + H2O <=> Uridine + Ammonia (R01878, EC 3.5.4.5). Catalysed by cytidine deaminase: Hbut_0828.
* dUMP => dUDP. ATP + dUMP <=> ADP + dUDP (R02098, EC 2.7.4.9). Catalysed by dTMP kinase: Hbut_0397.
* dUMP => Deoxyuridine. dUMP + H2O <=> Deoxyuridine + Orthophosphate (R02102, EC 3.1.3.5). Catalysed by 5'/3'-nucleotidase: Hbut_1076.
* dCMP => Deoxycytidine. dCMP + H2O <=> Deoxycytidine + Orthophosphate (R01664, EC 3.1.3.5). Catalysed by 5'/3'-nucleotidase: Hbut_1076.
* dCMP <=> dCDP. ATP + dCMP <=> ADP + dCDP (R01665, EC 2.7.4.25). Catalysed by CMP/dCMP kinase: Hbut_1327.
* Deoxycytidine => Deoxyuridine. Deoxycytidine + H2O <=> Deoxyuridine + Ammonia (R02485, EC 3.5.4.5). Catalysed by cytidine deaminase: Hbut_0828.
* dCTP => dUTP. dCTP + H2O <=> dUTP + Ammonia (R02325, EC 3.5.4.13). Catalysed by dCTP deaminase: Hbut_1159.
* dTMP => Thymidine. dTMP + H2O <=> Thymidine + Orthophosphate (R01569, EC 3.1.3.5). Catalysed by 5'/3'-nucleotidase: Hbut_1076.
* Xanthosine 5'-phosphate => Xanthosine. Xanthosine 5'-phosphate + H2O <=> Xanthosine + Orthophosphate (R02719, EC 3.1.3.5). Catalysed by 5'/3'-nucleotidase: Hbut_1076.
* ATP => ADP. ATP + H2O <=> ADP + Orthophosphate (R00086, EC 3.6.1.15). Catalysed by nucleoside-triphosphatase: Hbut_0898.
* ATP => dATP. ATP + Formate <=> dATP + CO2 + H2O (R11634, EC 1.1.98.6). Catalysed by ribonucleoside-triphosphate reductase (formate): Hbut_0138.
* GTP => dGTP. GTP + Formate <=> dGTP + CO2 + H2O (R11633, EC 1.1.98.6). Catalysed by ribonucleoside-triphosphate reductase (formate): Hbut_0138.
* UTP => dUTP. UTP + Formate <=> dUTP + CO2 + H2O (R11635, EC 1.1.98.6). Catalysed by ribonucleoside-triphosphate reductase (formate): Hbut_0138.
* CTP => dCTP. CTP + Formate <=> dCTP + CO2 + H2O (R11636, EC 1.1.98.6). Catalysed by ribonucleoside-triphosphate reductase (formate): Hbut_0138.
* XTP => Xanthosine 5'-phosphate. XTP + H2O <=> Xanthosine 5'-phosphate + Diphosphate (R02720, EC 3.6.1.66). Catalysed by XTP/dITP diphosphohydrolase: Hbut_0432.
* dIDP <=> dITP. ATP + dIDP <=> ADP + dITP (R03530, EC 2.7.4.6). Catalysed by nucleoside-diphosphate kinase: Hbut_0549.
* dITP => 2'-Deoxyinosine 5'-phosphate. dITP + H2O <=> 2'-Deoxyinosine 5'-phosphate + Diphosphate (R03531, EC 3.6.1.66). Catalysed by XTP/dITP diphosphohydrolase: Hbut_0432.
* 2'-Deoxyinosine 5'-phosphate => Deoxyinosine. 2'-Deoxyinosine 5'-phosphate + H2O <=> Deoxyinosine + Orthophosphate (R12958, EC 3.1.3.5). Catalysed by 5'/3'-nucleotidase: Hbut_1076.
* XTP => XDP. XTP + H2O <=> XDP + Orthophosphate (R12589, EC 3.6.1.73). Catalysed by inosine/xanthosine triphosphatase: Hbut_0454.
* ITP => IDP. ITP + H2O <=> IDP + Orthophosphate (R00719, EC 3.6.1.73). Catalysed by inosine/xanthosine triphosphatase: Hbut_0454.
* IDP <=> ITP. ATP + IDP <=> ADP + ITP (R00722, EC 2.7.4.6). Catalysed by nucleoside-diphosphate kinase: Hbut_0549.
* dAMP <=> dADP. ATP + dAMP <=> ADP + dADP (R01547, EC 2.7.4.3). Catalysed by adenylate kinase: Hbut_1324; adenylate kinase: Hbut_0480.
* dAMP => Deoxyadenosine. dAMP + H2O <=> Deoxyadenosine + Orthophosphate (R02088, EC 3.1.3.5). Catalysed by 5'/3'-nucleotidase: Hbut_1076.

This pathway is Nucleotide metabolism - Hyperthermus butylicus.
KEGG pathway hbu01232
Class: Pathway map

Modules complete in this genome:
* Pyrimidine ribonucleotide biosynthesis, UMP => UDP/UTP,CDP/CTP (M00052)
